Xenobiotics metabolism in Homo sapiens
Subsystem of blankName (saracardoso/Metabolic_Models), a genome-scale metabolic model of Homo sapiens. It holds 122 reactions and 98 genes.

reaction | equation | compartment | EC | gene rule | PMID
MAR06992 | benzo[a]pyrene + H+ + NADPH + O2 -> benzo[a]pyrene-9,10-oxide + H2O + NADP+ | cytosol | 1.14.14.1 | CYP3A43 or CYP3A5 or CYP2C18 or CYP1B1 or CYP2C9 or CYP2C8 or CYP1A1 or CYP3A4 or CYP3A7 or CYP2C19 or CYP3A7-CYP3A51P | -
MAR06997 | benzo[a]pyrene-9,10-oxide -> 9-hydroxybenzo[a]pyrene | cytosol | - | - | -
MAR07000 | 9-hydroxybenzo[a]pyrene + H+ + NADPH + O2 -> 9-hydroxybenzo[a]pyrene-4,5-oxide + H2O + NADP+ | cytosol | 1.14.14.1 | CYP3A43 or CYP3A5 or CYP2C18 or CYP1B1 or CYP2C9 or CYP2C8 or CYP1A1 or CYP3A4 or CYP3A7 or CYP2C19 or CYP3A7-CYP3A51P | -
MAR06993 | benzo[a]pyrene + H+ + NADPH + O2 -> benzo[a]pyrene-7,8-oxide + H2O + NADP+ | cytosol | 1.14.14.1 | CYP3A43 or CYP3A5 or CYP2C18 or CYP1B1 or CYP2C9 or CYP2C8 or CYP1A1 or CYP3A4 or CYP3A7 or CYP2C19 or CYP3A7-CYP3A51P | -
MAR06996 | benzo[a]pyrene-7,8-oxide + H2O <-> benzo[a]pyrene-7,8-diol | cytosol | 3.3.2.9 | EPHX1 | -
MAR06998 | benzo[a]pyrene-7,8-diol + GSH + H+ -> 7,8-dihydro-7-hydroxy-8-S-glutathionyl-benzo[a]pyrene + H2O | cytosol | 2.5.1.18 | MGST1 or GSTO2 or GSTP1 or MGST2 or GSTT2 or GSTM1 or GSTM5 or GSTM3 or MGST3 or GSTO1 or GSTM4 or GSTA4 or GSTA3 or GSTA5 or GSTK1 or GSTM2 or GSTA1 or GSTA2 | -
MAR06999 | benzo[a]pyrene-7,8-diol + H+ + NADPH + O2 -> benzo[a]pyrene-7,8-dihydrodiol-9,10-oxide + H2O + NADP+ | cytosol | 1.14.14.1 | CYP3A43 or CYP3A5 or CYP2C18 or CYP1B1 or CYP2C9 or CYP2C8 or CYP1A1 or CYP3A4 or CYP3A7 or CYP2C19 or CYP3A7-CYP3A51P | -
MAR06994 | benzo[a]pyrene + H+ + NADPH + O2 -> benzo[a]pyrene-4,5-oxide + H2O + NADP+ | cytosol | 1.14.14.1 | CYP3A43 or CYP3A5 or CYP2C18 or CYP1B1 or CYP2C9 or CYP2C8 or CYP1A1 or CYP3A4 or CYP3A7 or CYP2C19 or CYP3A7-CYP3A51P | -
MAR06995 | 4,5-dihydro-4-hydroxy-5-S-glutathionyl-benzo[a]pyrene <-> benzo[a]pyrene-4,5-oxide + GSH + H+ | cytosol | 2.5.1.18 | MGST1 or GSTO2 or GSTP1 or MGST2 or GSTT2 or GSTM1 or GSTM5 or GSTM3 or MGST3 or GSTO1 or GSTM4 or GSTA4 or GSTA3 or GSTA5 or GSTK1 or GSTM2 or GSTA1 or GSTA2 | -
MAR07003 | (1R,2S)-naphthalene 1,2-oxide + GSH -> (1R)-hydroxy-(2R)-glutathionyl-1,2-dihydronaphthalene + H+ | cytosol | 2.5.1.18 | MGST1 or GSTO2 or GSTP1 or MGST2 or GSTT2 or GSTM1 or GSTM5 or GSTM3 or MGST3 or GSTO1 or GSTM4 or GSTA4 or GSTA3 or GSTA5 or GSTK1 or GSTM2 or GSTA1 or GSTA2 | -
MAR07013 | (1S,2R)-naphthalene 1,2-oxide + GSH -> (1S)-hydroxy-(2S)-glutathionyl-1,2-dihydronaphthalene + H+ | cytosol | 2.5.1.18 | MGST1 or GSTO2 or GSTP1 or MGST2 or GSTT2 or GSTM1 or GSTM5 or GSTM3 or MGST3 or GSTO1 or GSTM4 or GSTA4 or GSTA3 or GSTA5 or GSTK1 or GSTM2 or GSTA1 or GSTA2 | -
MAR07022 | aflatoxin B1-exo-8,9-epoxide + GSH + H+ -> aflatoxin B1-exo-8,9-epoxide-GSH | cytosol | 2.5.1.18 | MGST1 or GSTO2 or GSTP1 or MGST2 or GSTT2 or GSTM1 or GSTM5 or GSTM3 or MGST3 or GSTO1 or GSTM4 or GSTA4 or GSTA3 or GSTA5 or GSTK1 or GSTM2 or GSTA1 or GSTA2 | -
MAR07029 | GSH + trichloroethene -> hydrochloride + S-(1,2-dichlorovinyl)glutathione | cytosol | 2.5.1.18 | MGST1 or GSTO2 or GSTP1 or MGST2 or GSTT2 or GSTM1 or GSTM5 or GSTM3 or MGST3 or GSTO1 or GSTM4 or GSTA4 or GSTA3 or GSTA5 or GSTK1 or GSTM2 or GSTA1 or GSTA2 | -
MAR07041 | bromobenzene-3,4-oxide + GSH + H+ -> 3,4-dihydro-3-hydroxy-4-S-glutathionyl bromobenzene | cytosol | 2.5.1.18 | MGST1 or GSTO2 or GSTP1 or MGST2 or GSTT2 or GSTM1 or GSTM5 or GSTM3 or MGST3 or GSTO1 or GSTM4 or GSTA4 or GSTA3 or GSTA5 or GSTK1 or GSTM2 or GSTA1 or GSTA2 | -
MAR07050 | bromobenzene-2,3-oxide + GSH + H+ -> 2,3-dihydro-2-S-glutathionyl-3-hydroxy bromobenzene | cytosol | 2.5.1.18 | MGST1 or GSTO2 or GSTP1 or MGST2 or GSTT2 or GSTM1 or GSTM5 or GSTM3 or MGST3 or GSTO1 or GSTM4 or GSTA4 or GSTA3 or GSTA5 or GSTK1 or GSTM2 or GSTA1 or GSTA2 | -
MAR07079 | 1-nitronaphthalene-5,6-oxide + GSH + H+ -> 1-nitro-5-hydroxy-6-glutathionyl-5,6-dihydronaphthalene | cytosol | 2.5.1.18 | MGST1 or GSTO2 or GSTP1 or MGST2 or GSTT2 or GSTM1 or GSTM5 or GSTM3 or MGST3 or GSTO1 or GSTM4 or GSTA4 or GSTA3 or GSTA5 or GSTK1 or GSTM2 or GSTA1 or GSTA2 | -
MAR07080 | 1-nitronaphthalene-5,6-oxide + GSH + H+ -> 1-nitro-5-glutathionyl-6-hydroxy-5,6-dihydronaphthalene | cytosol | 2.5.1.18 | MGST1 or GSTO2 or GSTP1 or MGST2 or GSTT2 or GSTM1 or GSTM5 or GSTM3 or MGST3 or GSTO1 or GSTM4 or GSTA4 or GSTA3 or GSTA5 or GSTK1 or GSTM2 or GSTA1 or GSTA2 | -
MAR07083 | 1-nitronaphthalene-7,8-oxide + GSH + H+ -> 1-nitro-7-hydroxy-8-glutathionyl-7,8-dihydronaphthalene | cytosol | 2.5.1.18 | MGST1 or GSTO2 or GSTP1 or MGST2 or GSTT2 or GSTM1 or GSTM5 or GSTM3 or MGST3 or GSTO1 or GSTM4 or GSTA4 or GSTA3 or GSTA5 or GSTK1 or GSTM2 or GSTA1 or GSTA2 | -
MAR07084 | 1-nitronaphthalene-7,8-oxide + GSH + H+ -> 1-nitro-7-glutathionyl-8-hydroxy-7,8-dihydronaphthalene | cytosol | 2.5.1.18 | MGST1 or GSTO2 or GSTP1 or MGST2 or GSTT2 or GSTM1 or GSTM5 or GSTM3 or MGST3 or GSTO1 or GSTM4 or GSTA4 or GSTA3 or GSTA5 or GSTK1 or GSTM2 or GSTA1 or GSTA2 | -
MAR07089 | 2,2-dichloroacetaldehyde + GSH + H+ -> S-(2,2-dichloro-1-hydroxy)ethyl glutathione | cytosol | 2.5.1.18 | MGST1 or GSTO2 or GSTP1 or MGST2 or GSTT2 or GSTM1 or GSTM5 or GSTM3 or MGST3 or GSTO1 or GSTM4 or GSTA4 or GSTA3 or GSTA5 or GSTK1 or GSTM2 or GSTA1 or GSTA2 | -
MAR07100 | 2-bromoacetaldehyde + GSH -> 2 H+ + hydrobromic acid + S-(formylmethyl)glutathione | cytosol | 2.5.1.18 | MGST1 or GSTO2 or GSTP1 or MGST2 or GSTT2 or GSTM1 or GSTM5 or GSTM3 or MGST3 or GSTO1 or GSTM4 or GSTA4 or GSTA3 or GSTA5 or GSTK1 or GSTM2 or GSTA1 or GSTA2 | - Closed in the default model.
MAR07106 | 3 H+ + S-(formylmethyl)glutathione -> S-(2-hydroxyethyl)glutathione | cytosol | - | - | - Closed in the default model.
MAR07103 | 1,2-dibromoethane + GSH -> glutathione episulfonium ion + 2 H+ + 2 hydrobromic acid | cytosol | - | MGST1 or GSTO2 or GSTP1 or MGST2 or GSTT2 or GSTT2B or GSTM1 or GSTM5 or GSTM3 or MGST3 or GSTO1 or GSTM4 or GSTA4 or GSTA3 or GSTA5 or GSTK1 or GSTM2 or GSTA1 or GSTA2 | -
MAR07104 | glutathione episulfonium ion + H2O -> S-(2-hydroxyethyl)glutathione | cytosol | - | - | -
MAR07001 | H+ + NADPH + naphthalene + O2 -> (1R,2S)-naphthalene 1,2-oxide + H2O + NADP+ | cytosol | 1.14.14.1 | CYP3A43 or CYP3A5 or CYP2C18 or CYP1B1 or CYP2C9 or CYP2C8 or CYP1A1 or CYP3A4 or CYP3A7 or CYP2C19 or CYP3A7-CYP3A51P | - Closed in the default model.
MAR07004 | (1R,2S)-naphthalene 1,2-oxide + H2O -> 1,2-dihydronaphthalene-1,2-diol | cytosol | 3.3.2.9 | EPHX1 | -
MAR07005 | 1,2-dihydronaphthalene-1,2-diol + NADP+ -> H+ + NADPH + naphthalene-1,2-diol | cytosol | 1.3.1.20 | DHDH or AKR1C2 or AKR1C1 or AKR1C3 or AKR1C4 | -
MAR07006 | naphthalene-1,2-diol -> 1,2-naphthoquinone + 2 H+ | cytosol | - | - | -
MAR07007 | 1,2-dihydronaphthalene-1,2-diol + H+ + NADPH + O2 -> 1,2-dihydroxy-3,4-epoxy-1,2,3,4-tetrahydronaphthalene + H2O + NADP+ | cytosol | - | - | -
MAR07008 | (1R,2S)-naphthalene 1,2-oxide -> 1-naphthol | cytosol | - | - | -
MAR07009 | 1-naphthol + H+ + NADPH + O2 -> 1,4-dihydroxynaphthalene + H2O + NADP+ | cytosol | - | - | -
MAR07010 | 1,4-dihydroxynaphthalene -> 1,4-naphthoquinone + 2 H+ | cytosol | - | - | -
MAR07011 | (1R,2S)-naphthalene 1,2-oxide -> 2-naphthol | cytosol | - | - | - Closed in the default model.
MAR07012 | 2-naphthol + H+ + NADPH + O2 -> H2O + NADP+ + naphthalene-1,2-diol | cytosol | - | - | - Closed in the default model.
MAR07002 | H+ + NADPH + naphthalene + O2 -> (1S,2R)-naphthalene 1,2-oxide + H2O + NADP+ | cytosol | 1.14.14.1 | CYP3A43 or CYP3A5 or CYP2C18 or CYP1B1 or CYP2C9 or CYP2C8 or CYP1A1 or CYP3A4 or CYP3A7 or CYP2C19 or CYP3A7-CYP3A51P | -
MAR07014 | (1S,2R)-naphthalene 1,2-oxide + H2O -> 1,2-dihydronaphthalene-1,2-diol | cytosol | 3.3.2.9 | EPHX1 | - Closed in the default model.
MAR07015 | (1S,2R)-naphthalene 1,2-oxide -> 1-naphthol | cytosol | - | - | - Closed in the default model.
MAR07016 | (1S,2R)-naphthalene 1,2-oxide -> 2-naphthol | cytosol | - | - | - Closed in the default model.
MAR07017 | aflatoxin B1 + H+ + NADPH + O2 -> aflatoxin Q1 + H2O + NADP+ | cytosol | 1.14.14.1 | CYP3A43 or CYP3A5 or CYP2C18 or CYP1B1 or CYP2C9 or CYP2C8 or CYP1A1 or CYP3A4 or CYP3A7 or CYP2C19 | -
MAR07018 | aflatoxin B1 + H+ + NADPH + O2 -> aflatoxin M1 + H2O + NADP+ | cytosol | 1.14.14.1 | CYP1A2 | -
MAR07019 | aflatoxin M1 + H+ + NADPH + O2 <-> aflatoxin M1-8,9-epoxide + H2O + NADP+ | cytosol | 1.14.14.1 | CYP3A43 or CYP3A5 or CYP2C18 or CYP1B1 or CYP2C9 or CYP2C8 or CYP1A1 or CYP3A4 or CYP3A7 or CYP2C19 | -
MAR07020 | aflatoxin B1 + H+ + NADPH + O2 -> aflatoxin B1-endo-8,9-epoxide + H2O + NADP+ | cytosol | 1.14.14.1 | CYP1A2 | -
MAR07021 | aflatoxin B1 + H+ + NADPH + O2 -> aflatoxin B1-exo-8,9-epoxide + H2O + NADP+ | cytosol | 1.14.14.1 | CYP3A43 or CYP3A5 or CYP2C18 or CYP1B1 or CYP2C9 or CYP2C8 or CYP1A1 or CYP3A4 or CYP3A7 or CYP2C19 or CYP3A7-CYP3A51P | - Closed in the default model.
MAR07023 | aflatoxin B1-exo-8,9-epoxide + H2O -> aflatoxin B1 diol | cytosol | 3.3.2.9 | EPHX1 | -
MAR07024 | aflatoxin B1 diol -> aflatoxin B1 dialdehyde + H+ | cytosol | - | - | -
MAR07025 | aflatoxin B1 dialdehyde + 2 H+ -> 1,2,3,4-tetrahydro-alpha,7-dihydroxy-beta-(hydroxymethyl)-9-methoxy-3,4-dioxocyclopenta[c][1]benzopyran-6-propanal | cytosol | 1.1.1.11 | AKR7A2 or AKR7A3 | -
MAR07026 | 1,2,3,4-tetrahydro-alpha,7-dihydroxy-beta-(hydroxymethyl)-9-methoxy-3,4-dioxocyclopenta[c][1]benzopyran-6-propanal + 3 H+ -> 6-[2,3-dihydroxy-1-(hydroxymethyl)propyl]-1,2-dihydro-7-hydroxy-9-methoxy-cyclopenta[c][1]benzopyran-3,4-dione | cytosol | 1.1.1.11 | AKR7A2 or AKR7A3 | -
MAR07027 | aflatoxin B1 dialdehyde + 2 H+ -> alpha-(1,2-dihydroxyethyl)-1,2,3,4-tetrahydro-7-hydroxy-9-methoxy-3,4-dioxocyclopenta[c][1]benzopyran-6-acetaldehyde | cytosol | 1.1.1.11 | AKR7A2 or AKR7A3 | -
MAR07028 | alpha-(1,2-dihydroxyethyl)-1,2,3,4-tetrahydro-7-hydroxy-9-methoxy-3,4-dioxocyclopenta[c][1]benzopyran-6-acetaldehyde + 3 H+ -> 6-[2,3-dihydroxy-1-(hydroxymethyl)propyl]-1,2-dihydro-7-hydroxy-9-methoxy-cyclopenta[c][1]benzopyran-3,4-dione | cytosol | 1.1.1.11 | AKR7A2 or AKR7A3 | -
MAR07030 | H+ + NADPH + O2 + trichloroethene -> H2O + NADP+ + TAG epoxide | cytosol | 1.14.14.1 | CYP3A43 or CYP3A5 or CYP2C18 or CYP1B1 or CYP2C9 or CYP2C8 or CYP1A1 or CYP3A4 or CYP3A7 or CYP2C19 or CYP3A7-CYP3A51P | -
MAR07031 | TAG epoxide -> dichloroacetyl chloride | cytosol | - | - | -
MAR07032 | dichloroacetyl chloride + 2 NADPH + O2 -> chloride + dichloroacetate + H2O + 2 NADP+ | cytosol | - | - | -
MAR07033 | H+ + NADPH + O2 + trichloroethene -> chloral + H2O + NADP+ | cytosol | 1.14.14.1 | CYP3A43 or CYP3A5 or CYP2C18 or CYP1B1 or CYP2C9 or CYP2C8 or CYP1A1 or CYP3A4 or CYP3A7 or CYP2C19 or CYP3A7-CYP3A51P | -
MAR07034 | chloral + H2O -> chloral hydrate | cytosol | - | - | -
MAR07035 | chloral hydrate + NAD+ -> 2 H+ + NADH + trichloroacetate | cytosol | 1.2.1.5 | ALDH3B1 or ALDH3A1 or ALDH3B2 or ALDH1A3 | - Closed in the default model.
MAR07037 | NADPH + trichloroacetate -> chloride + dichloroacetate + NADP+ | cytosol | - | - | - Closed in the default model.
MAR07038 | chloral hydrate + H+ + NADH -> H2O + NAD+ + trichloroethanol | cytosol | 1.1.1.1 | ADHFE1 or ADH6 or ADH1A or ADH7 or ADH1B or ADH5 or ADH4 or ADH1C | -
MAR07036 | H+ + 2 NADPH + 2 O2 + trichloroethanol -> 3 H2O + 2 NADP+ + trichloroacetate | cytosol | 1.14.14.1 | CYP3A43 or CYP3A5 or CYP2C18 or CYP1B1 or CYP2C9 or CYP2C8 or CYP1A1 or CYP3A4 or CYP3A7 or CYP2C19 or CYP3A7-CYP3A51P | - Closed in the default model.
MAR07039 | trichloroethanol + UDP-glucuronate -> H+ + trichloroethanol glucuronide + UDP | cytosol | 2.4.1.17 | UGT2B10 or UGT2A3 or UGT2B28 or UGT3A1 or UGT2B4 or UGT1A6 or UGT3A2 or UGT2B7 or UGT2A1 or UGT2B15 or UGT2B17 or UGT2B11 or UGT1A5 or UGT1A9 or UGT1A1 or UGT1A8 or UGT1A10 or UGT1A3 or UGT1A7 or UGT1A4 | -
MAR07040 | bromobenzene + H+ + NADPH + O2 -> bromobenzene-3,4-oxide + H2O + NADP+ | cytosol | 1.14.14.1 | CYP3A43 or CYP3A5 or CYP2C18 or CYP1B1 or CYP2C9 or CYP2C8 or CYP1A1 or CYP3A4 or CYP3A7 or CYP2C19 or CYP3A7-CYP3A51P | -
MAR07042 | bromobenzene-3,4-oxide + H2O -> bromobenzene-3,4-dihydrodiol | cytosol | 3.3.2.9 | EPHX1 | -
MAR07047 | bromobenzene-3,4-dihydrodiol -> 4-bromocatechol + 2 H+ | cytosol | - | - | -
MAR07046 | 4-bromocatechol -> 4-bromo-3,5-cyclohexadiene-1,2-dione + 2 H+ | cytosol | - | - | -
MAR07043 | bromobenzene-3,4-oxide -> 4-bromophenol | cytosol | - | - | - Closed in the default model.
MAR07044 | 4-bromophenol + H+ + NADPH + O2 -> 4-bromophenol-2,3-epoxide + H2O + NADP+ | cytosol | 1.14.14.1 | CYP2E1 | - Closed in the default model.
MAR07045 | 4-bromophenol-2,3-epoxide -> 4-bromocatechol | cytosol | - | - | - Closed in the default model.
MAR07048 | bromobenzene + H+ + NADPH + O2 <-> bromobenzene-2,3-oxide + H2O + NADP+ | cytosol | 1.14.14.1 | CYP3A43 or CYP3A5 or CYP2C18 or CYP1B1 or CYP2C9 or CYP2C8 or CYP1A1 or CYP3A4 or CYP3A7 or CYP2C19 or CYP3A7-CYP3A51P | -
MAR07049 | 2-bromophenol <-> bromobenzene-2,3-oxide | cytosol | - | - | -
MAR07052 | 7,12-dimethylbenz[a]anthracene + H+ + NADPH + O2 -> 1a,11b-dihydro-4,9-dimethylbenz[a]anthra[3,4-b]oxirene + H2O + NADP+ | cytosol | 1.14.14.1 | CYP1B1 | -
MAR07055 | 1a,11b-dihydro-4,9-dimethylbenz[a]anthra[3,4-b]oxirene + H2O -> trans-3,4-dihydro-3,4-dihydroxy-7,12-dimethylbenz[a]anthracene | cytosol | 3.3.2.9 | EPHX1 | -
MAR07056 | H+ + NADPH + O2 + trans-3,4-dihydro-3,4-dihydroxy-7,12-dimethylbenz[a]anthracene -> (1aalpha,2beta,3alpha,11calpha)-1a,2,3,11c-tetrahydro-6,11-dimethylbenzo[6,7]phenanthro[3,4-b]oxirene-2,3-diol + H2O + NADP+ | cytosol | 1.14.14.1 | CYP3A43 or CYP3A5 or CYP2C18 or CYP1B1 or CYP2C9 or CYP2C8 or CYP1A1 or CYP3A4 or CYP3A7 or CYP2C19 or CYP3A7-CYP3A51P | -
MAR07053 | 7,12-dimethylbenz[a]anthracene + H+ + NADPH + O2 -> 7-hydroxymethyl-12-methylbenz[a]anthracene + H2O + NADP+ | cytosol | 1.14.14.1 | CYP3A43 or CYP3A5 or CYP2C18 or CYP1B1 or CYP2C9 or CYP2C8 or CYP1A1 or CYP3A4 or CYP3A7 or CYP2C19 | -
MAR07057 | 7-hydroxymethyl-12-methylbenz[a]anthracene + PAPS -> 7-hydroxymethyl-12-methylbenz[a]anthracene sulfate + PAP | cytosol | 2.8.2.14 | SULT2A1 | -
MAR07054 | 7,12-dimethylbenz[a]anthracene + H+ + NADPH + O2 -> 7,12-dimethylbenz[a]anthracene 5,6-oxide + H2O + NADP+ | cytosol | 1.14.14.1 | CYP3A43 or CYP3A5 or CYP2C18 or CYP1B1 or CYP2C9 or CYP2C8 or CYP1A1 or CYP3A4 or CYP3A7 or CYP2C19 or CYP3A7-CYP3A51P | -
MAR07058 | 7,12-dimethylbenz[a]anthracene 5,6-oxide + H2O -> trans-5,6-dihydro-5,6-dihydroxy-7,12-dimethylbenz[a]anthracene | cytosol | 3.3.2.9 | EPHX1 | -
MAR07059 | 4-(n-nitrosomethylamino)-1-(3-pyridyl)-1-butanone + H+ + NADPH -> 4-(methylnitrosamino)-1-(3-pyridyl)-1-butanol + NADP+ | cytosol | 1.1.1.146, 1.1.1.184, 1.3.1.20 | DHDH or HSD11B1 or AKR1C2 or CBR1 or CBR3 or AKR1C1 or AKR1C3 or AKR1C4 | -
MAR07063 | 4-(methylnitrosamino)-1-(3-pyridyl)-1-butanol + H+ + NADPH + O2 -> 1-(methylnitrosoamino)-4-(3-pyridinyl)-1,4-butanediol + H2O + NADP+ | cytosol | - | CYP2A13 | -
MAR07073 | 1-(methylnitrosoamino)-4-(3-pyridinyl)-1,4-butanediol -> 5-(3-pyridyl)-2-hydroxytetrahydrofuran + N-nitrosomethanamine | cytosol | - | - | -
MAR07074 | 5-(3-pyridyl)-2-hydroxytetrahydrofuran + NADPH + O2 -> gamma-hydroxy-3-pyridinebutanoate + H2O + NADP+ | cytosol | - | - | -
MAR07064 | 4-(methylnitrosamino)-1-(3-pyridyl)-1-butanol + H+ + NADPH + O2 -> alpha-[3-[(hydroxymethyl)nitrosoamino]propyl]-3-pyridinemethanol + H2O + NADP+ | cytosol | - | CYP2A13 | - Closed in the default model.
MAR07077 | alpha-[3-[(hydroxymethyl)nitrosoamino]propyl]-3-pyridinemethanol -> alpha-[3-(nitrosoamino)propyl]-3-pyridinemethanol + formaldehyde | cytosol | - | - | - Closed in the default model.
MAR07075 | alpha-[3-(nitrosoamino)propyl]-3-pyridinemethanol -> 1-(3-pyridinyl)-1,4-butanediol + nitrogen | cytosol | - | - | - Closed in the default model.
MAR07076 | 1-(3-pyridinyl)-1,4-butanediol + NADPH + O2 -> gamma-hydroxy-3-pyridinebutanoate + 2 H+ + H2O + NADP+ | cytosol | - | - | - Closed in the default model.
MAR07065 | 4-(methylnitrosamino)-1-(3-pyridyl)-1-butanol + UDP-glucuronate -> 4-(methylnitrosamino)-1-(3-pyridyl)-1-butanol glucuronide + UDP | cytosol | 2.4.1.17 | UGT2B10 or UGT2A3 or UGT2B28 or UGT3A1 or UGT2B4 or UGT1A6 or UGT3A2 or UGT2B7 or UGT2A1 or UGT2B15 or UGT2B17 or UGT2B11 or UGT1A5 or UGT1A9 or UGT1A1 or UGT1A8 or UGT1A10 or UGT1A3 or UGT1A7 or UGT1A4 | -
MAR07066 | 4-(methylnitrosamino)-1-(3-pyridyl)-1-butanol + UDP-glucuronate -> NNAL-N-glucuronide + UDP | cytosol | 2.4.1.17 | UGT2B10 or UGT2A3 or UGT2B28 or UGT3A1 or UGT2B4 or UGT1A6 or UGT3A2 or UGT2B7 or UGT2A1 or UGT2B15 or UGT2B17 or UGT2B11 or UGT1A5 or UGT1A9 or UGT1A1 or UGT1A8 or UGT1A10 or UGT1A3 or UGT1A7 or UGT1A4 | -
MAR07067 | 4-(methylnitrosamino)-1-(3-pyridyl)-1-butanol + H+ + NADPH + O2 -> 4-(methylnitrosamino)-1-(3-pyridyl-N-oxide)-1-butanol + H2O + NADP+ | cytosol | - | - | -
MAR07060 | 4-(n-nitrosomethylamino)-1-(3-pyridyl)-1-butanone + H+ + NADPH + O2 -> 4-[(hydroxymethyl)nitrosoamino]-1-(3-pyridinyl)-1-butanone + H2O + NADP+ | cytosol | 1.14.14.1 | CYP3A43 or CYP3A5 or CYP2C18 or CYP1B1 or CYP2C9 or CYP2C8 or CYP1A1 or CYP3A4 or CYP3A7 or CYP2C19 or CYP3A7-CYP3A51P | -
MAR07068 | 4-[(hydroxymethyl)nitrosoamino]-1-(3-pyridinyl)-1-butanone -> 4-(nitrosoamino)-1-(3-pyridinyl)-1-butanone + formaldehyde | cytosol | - | - | -
MAR07069 | 4-(nitrosoamino)-1-(3-pyridinyl)-1-butanone -> 4-hydroxy-1-(3-pyridinyl)-1-butanone + nitrogen | cytosol | - | - | -
MAR07070 | 4-hydroxy-1-(3-pyridinyl)-1-butanone + NADPH + O2 -> 3-succinoylpyridine + H+ + H2O + NADP+ | cytosol | - | - | -
MAR07061 | 4-(n-nitrosomethylamino)-1-(3-pyridyl)-1-butanone + H+ + NADPH + O2 -> 4-hydroxy-4-(methylnitrosoamino)-1-(3-pyridinyl)-1-butanone + H2O + NADP+ | cytosol | 1.14.14.1 | CYP2D6 or CYP2E1 or CYP2A13 or CYP2A7 or CYP2A6 | - Closed in the default model.
MAR07071 | 4-hydroxy-4-(methylnitrosoamino)-1-(3-pyridinyl)-1-butanone -> 4-oxo-1-(3-pyridyl)-1-butanone + N-nitrosomethanamine | cytosol | - | - | - Closed in the default model.
MAR07072 | 4-oxo-1-(3-pyridyl)-1-butanone + H+ + NADPH + O2 -> 3-succinoylpyridine + H2O + NADP+ | cytosol | - | - | - Closed in the default model.
MAR07062 | 4-(n-nitrosomethylamino)-1-(3-pyridyl)-1-butanone + H+ + NADPH + O2 -> 4-(methylnitrosamino)-1-(1-oxido-3-pyridinyl)-1-butanone + H2O + NADP+ | cytosol | - | - | -
MAR07078 | 1-nitronaphthalene + 2 H+ + NADPH + O2 -> 1-nitronaphthalene-5,6-oxide + H2O + NADP+ | cytosol | 1.14.14.1 | CYP3A43 or CYP3A5 or CYP2C18 or CYP1B1 or CYP2C9 or CYP2C8 or CYP1A1 or CYP3A4 or CYP3A7 or CYP2C19 or CYP3A7-CYP3A51P | -
MAR07081 | 1-nitronaphthalene-5,6-oxide + H2O -> 1-nitro-5,6-dihydroxy-dihydronaphthalene | cytosol | 3.3.2.9 | EPHX1 | -
MAR07082 | 1-nitronaphthalene + 2 H+ + NADPH + O2 -> 1-nitronaphthalene-7,8-oxide + H2O + NADP+ | cytosol | 1.14.14.1 | CYP3A43 or CYP3A5 or CYP2C18 or CYP1B1 or CYP2C9 or CYP2C8 or CYP1A1 or CYP3A4 or CYP3A7 or CYP2C19 or CYP3A7-CYP3A51P | -
MAR07085 | 1-nitronaphthalene + 3 H+ -> 1-nitrosonaphthalene + H2O | cytosol | - | - | -
MAR07086 | 1-nitrosonaphthalene + 2 H+ -> N-hydroxy-1-aminonaphthalene | cytosol | - | - | -
MAR07087 | 2 H+ + N-hydroxy-1-aminonaphthalene -> 1-naphthylamine + H2O | cytosol | - | - | -
MAR07088 | 1,1-dichloroethylene + H+ + NADPH + O2 -> 2,2-dichloroacetaldehyde + H2O + NADP+ | cytosol | 1.14.14.1 | CYP3A43 or CYP3A5 or CYP2C18 or CYP1B1 or CYP2C9 or CYP2C8 or CYP1A1 or CYP3A4 or CYP3A7 or CYP2C19 or CYP3A7-CYP3A51P | -
MAR07090 | 2,2-dichloroacetaldehyde + H2O -> 2,2-dichloro-1,1-ethanediol | cytosol | - | - | -
MAR07099 | 1,2-dibromoethane + NADPH + O2 -> 2-bromoacetaldehyde + H2O + hydrobromic acid + NADP+ | cytosol | 1.14.14.1 | CYP2E1 | - Closed in the default model.
MAR07688 | PAPS + PNP -> 4-nitrophenyl-sulfate + H+ + PAP | cytosol | 2.8.2.1 | SULT1A1 or SULT1A2 or SULT1A4 or SULT1A3 | - Closed in the default model.
MAR08032 | debrisoquin + H+ + NADPH + O2 -> 4-hydroxy-debrisoquine + H2O + NADP+ | cytosol | 1.14.13.- | CYP2C9 or CYP2C19 | -
MAR08034 | H+ + NADPH + O2 + PNP -> 4-nitrocatechol + H2O + NADP+ | cytosol | 1.14.13.- | CYP2E1 | - Closed in the default model.
MAR08036 | H+ + lauric acid + NADPH + O2 -> 12-hydroxydodecanoic acid + H2O + NADP+ | cytosol | 1.14.15.3 | CYP4A22 or CYP4A11 | - Closed in the default model.
MAR08037 | H+ + myristic acid + NADPH + O2 -> 14-hydroxytetradecanoic acid + H2O + NADP+ | cytosol | 1.14.15.3 | CYP4A22 or CYP4A11 | - Closed in the default model.
MAR08038 | H+ + NADPH + O2 + palmitate -> 16-hydroxyhexadecanoic acid + H2O + NADP+ | cytosol | 1.14.15.3 | CYP4A22 or CYP4A11 | - Closed in the default model.
MAR08040 | coumarin + H+ + NADPH + O2 -> H2O + NADP+ + umbelliferone | cytosol | 1.14.14.1 | CYP2A13 or CYP2A7 or CYP2A6 | - Closed in the default model.
MAR08043 | antipyrine + H+ + NADPH + 0.5 O2 -> edaravone + methanol + NADP+ | cytosol | 1.14.14.1 | CYP2C18 | -
MAR08046 | H+ + NADPH + O2 + omeprazole -> 5-hydroxy-omeprazole + H2O + NADP+ | cytosol | 1.14.13.- | CYP2C19 | -
MAR08049 | H+ + NADPH + O2 + paclitaxel -> 6-hydroxypaclitaxel + H2O + NADP+ | cytosol | 1.14.14.1 | CYP2C8 | - Closed in the default model.
MAR08052 | H+ + NADPH + O2 + tolbutamide -> 4-hydroxy-tolbutamide + H2O + NADP+ | cytosol | 1.14.13.- | CYP2C9 | - Closed in the default model.
MAR08055 | H+ + NADPH + nifedipine + O2 -> H2O + hydroxy-nifedipine + NADP+ | cytosol | 1.14.13.32 | CYP3A4 | - Closed in the default model.
MAR08059 | ebastine + H+ + NADPH + O2 -> H2O + hydroxylated-ebastine + NADP+ | endoplasmic reticulum | 1.14.14.1 | CYP4F12 | -
MAR08596 | H+ + limonene + NADPH + O2 -> (-)-trans-carveol + H2O + NADP+ | cytosol | 1.14.13.80 | CYP2C9 or CYP2C19 | -
MAR08598 | H+ + limonene + NADPH + O2 -> H2O + NADP+ + perillyl alcohol | cytosol | - | CYP2C9 or CYP2C19 | - Closed in the default model.
MAR08601 | (+)-alpha-pinene + H+ + NADPH + O2 -> alpha-pinene-oxide + H2O + NADP+ | cytosol | - | CYP2C9 or CYP2C19 | - Closed in the default model.
MAR09569 | 4-nitrophenyl-phosphate + H2O -> Pi + PNP | extracellular | 3.1.3.1, 3.1.3.2, 3.1.3.41 | ALDH3B1 or ACP3 or ACP5 or ACP2 or ACP4 or ACP1 or PXYLP1 or ALPL or ACP6 or ALPP or ALPG or ALPI or ALDH1A3 | 11797369, 1730777, 388794 Closed in the default model.
Boundary reactions, extracellular, both ways: lovastatin-hydroxyacid form.
Boundary reactions, extracellular, closed by default: pitavastatin-M13.